One subsystem of EMBL GEMs Finegoldia magna ATCC 29328, a genome-scale metabolic model of Finegoldia magna ATCC 29328: 41 reactions and 26 genes.
The model file names no subsystems; reactions are grouped by the subsystem or pathway that their identifiers have in BiGG, VMH, KEGG or MetaCyc, so a group may be only a fragment of its pathway.

1. S-Propane-1,2-diol facilitated transport
   (S)-Propane-1,2-diol [extracellular space] <-> (S)-Propane-1,2-diol [cytosol]

2. Lacaldehyde reductase (S-propane-1,2-diol forming), EC 1.1.1.77
   H+ + L-Lactaldehyde + NADH <-> (S)-Propane-1,2-diol + NAD+  (cytosol)
   Genes: WP_012290992.1

3. Adenosine hydrolase, EC 3.2.2.8
   Adenosine + H2O -> Adenine + D-Ribose  (cytosol)
   Genes: WP_012291096.1

4. Ribokinase, EC 2.7.1.15
   ATP + D-Ribose -> ADP + H+ + Alpha-D-Ribose 5-phosphate  (cytosol)
   Genes: WP_012291177.1

5. Alcohol dehydrogenase (butanol), EC 1.1.1, 1.1.1.-
   NAD+ + Butanol <-> Butanal + H+ + NADH  (cytosol)

6. N-acetyl-D-mannosamine kinase, EC 2.7.1.60
   N-Acetyl-D-mannosamine + ATP -> N-Acetyl-D-mannosamine 6-phosphate + ADP + H+  (cytosol)
   Genes: WP_002838834.1

7. N-acetylmannosamine 6-phosphate epimerase, EC 5.1.3.9
   N-Acetyl-D-mannosamine 6-phosphate <-> N-Acetyl-D-glucosamine 6-phosphate  (cytosol)

8. L-fucose isomerase, EC 5.3.1.3
   D Arabinose <-> D-Ribulose  (cytosol)
   Genes: WP_012290601.1

9. Arginine deiminase, EC 3.5.3.6
   L-Arginine + H2O -> L-Citrulline + Ammonium  (cytosol)
   Genes: WP_012290414.1

10. Cytidine hydrolase, EC 3.2.2.8
   Cytidine + H2O -> Cytosine + D-Ribose  (cytosol)
   Genes: WP_012291096.1

11. Deoxyribokinase, EC 2.7.1.15
   ATP + Deoxyribose -> 2-Deoxy-D-ribose 5-phosphate + ADP + H+  (cytosol)
   Genes: WP_012291177.1

12. Deoxyribose-phosphate aldolase, EC 4.1.2.4
   2-Deoxy-D-ribose 5-phosphate -> Acetaldehyde + Glyceraldehyde 3-phosphate  (cytosol)
   Genes: WP_012290384.1

13. Aldehyde dehydrogenase (acetaldehyde, NAD), EC 1.2.1.5
   Acetaldehyde + H2O + NAD+ -> Acetate + 2 H+ + NADH  (cytosol)
   Genes: WP_012290992.1

14. Tagatose-bisphosphate aldolase, EC 4.1.2.40
   D-Tagatose 1,6-biphosphate <-> Dihydroxyacetone phosphate + Glyceraldehyde 3-phosphate  (cytosol)

15. Glycerol-3-phosphate dehydrogenase (NADP), EC 1.1.1.94
   Glycerol 3-phosphate + NADP+ <-> Dihydroxyacetone phosphate + H+ + NADPH  (cytosol)
   Genes: WP_041250589.1

16. Fructose-1-phosphate kinase, EC 2.7.1.56
   ATP + D-Fructose 1-phosphate -> ADP + D-Fructose 1,6-bisphosphate + H+  (cytosol)
   Genes: WP_012290285.1 or WP_012290957.1

17. Galactitol-1-phosphate dehydrogenase, EC 1.1.1.251, 1.1.1.
   Galactitol 1-phosphate + NAD+ <-> H+ + NADH + D-Tagatose 6-phosphate  (cytosol)

18. Phosphofructokinase, EC 2.7.1.56
   ATP + D-Tagatose 6-phosphate -> ADP + H+ + D-Tagatose 1,6-biphosphate  (cytosol)
   Genes: WP_002837667.1 or WP_012290318.1 or WP_080503390.1

19. Glucuronate isomerase (D-glucuronate), EC 5.3.1.12
   D-Glucuronate <-> D-Fructuronate  (cytosol)

20. Mannonate oxidoreductase, EC 1.1.1.57
   D-Mannonate + NAD+ <-> D-Fructuronate + H+ + NADH  (cytosol)

21. Hydroxypyruvate reductase (NADH), EC 1.1.1.81
   H+ + Hydroxypyruvate + NADH -> (R)-Glycerate + NAD+  (cytosol)
   Genes: WP_012290385.1

22. Ketoinositol reductase
   Myo-Inositol + NADP+ <-> H+ + NADPH + 2-Inosose  (cytosol)

23. Maltodextrin phosphorylase (maltoheptaose), EC 2.4.1.1
   Maltoheptaose + Phosphate <-> D-Glucose 1-phosphate + Maltohexaose  (cytosol)

24. Phosphoglucomutase, EC 5.4.2.5
   D-Glucose 1-phosphate <-> D-Glucose 6-phosphate  (cytosol)
   Genes: WP_002839064.1 or WP_012290765.1 or WP_012290907.1

25. Maltodextrin glucosidase (maltohexaose), EC 3.2.1.20
   H2O + Maltohexaose -> D-Glucose + Maltopentaose  (cytosol)

26. Xylose isomerase, EC 5.3.1.5
   D-Glucose <-> D-Fructose  (cytosol)

27. Hexokinase (D-fructose:ATP), EC 2.7.1.4
   ATP + D-Fructose -> ADP + D-Fructose 6-phosphate + H+  (cytosol)

28. Maltodextrin glucosidase (maltopentaose), EC 3.2.1.74
   H2O + Maltopentaose -> D-Glucose + Maltotetraose  (cytosol)

29. Maltodextrin glucosidase (maltotetraose)
   H2O + Maltotetraose -> D-Glucose + Maltotriose  (cytosol)

30. Maltodextrin glucosidase (maltotriose), EC 3.2.1.20
   H2O + Maltotriose -> D-Glucose + Maltose  (cytosol)

31. Maltose trehalose isomerase, EC 5.4.99.16
   Trehalose <-> Maltose  (cytosol)

32. D-mannonate hydrolyase, EC 4.2.1.8
   D-Mannonate -> 2-Dehydro-3-deoxy-D-gluconate + H2O  (cytosol)

33. 2-Oxobutanoate formate lyase, EC 2.3.1.54
   2-Oxobutanoate + CoA -> Formate + Propanoyl-CoA  (cytosol)
   Genes: WP_012291136.1 or (WP_012291135.1 and WP_012291136.1)

34. Pyruvate synthase
   2-Oxobutanoate + CoA + Ferredoxin (oxidized form 4:2) <-> CO2 + H+ + Propanoyl-CoA + Ferredoxin (reduced form 4:2)  (cytosol)

35. Phosphate acetyltransferase, EC 2.3.1.8
   Phosphate + Propanoyl-CoA -> CoA + Propanoyl phosphate  (cytosol)
   Genes: WP_012291235.1

36. Propionate kinase, EC 2.7.2.15
   ADP + Propanoyl phosphate <-> ATP + Propionate (n-C3:0)  (cytosol)
   Genes: WP_002837914.1

37. Acetate-CoA ligase (ADP-forming), EC 6.2.1.13
   ATP + CoA + Propionate (n-C3:0) -> ADP + Phosphate + Propanoyl-CoA  (cytosol)

38. Phenylacetate-CoA ligase, EC 6.2.1.30
   ATP + CoA + Phenylacetic acid -> AMP + Phenylacetyl-CoA + Diphosphate  (cytosol)
   Genes: WP_012290242.1

39. Phosphoglycolate phosphatase, EC 3.1.3.18
   2-Phosphoglycolate + H2O -> Glycolate + Phosphate  (cytosol)
   Genes: WP_012290125.1 or WP_012290301.1 or WP_012290922.1

40. Phosphomannomutase, EC 5.4.2.8
   D-Mannose 1-phosphate <-> D-Mannose 6-phosphate  (cytosol)
   Genes: WP_012290786.1

41. Uridine hydrolase, EC 3.2.2.3
   H2O + Uridine -> D-Ribose + Uracil  (cytosol)
   Genes: WP_012291096.1

Subsystem: Alternate Carbon Metabolism